Protein processing in endoplasmic reticulum - Stutzerimonas stutzeri A1501
KEGG pathway psa04141
Organism: Stutzerimonas stutzeri A1501 (Prokaryotes > Bacteria > other Gammaproteobacteria > Stutzerimonas)
Genes are placed on KEGG's reference pathway by orthology. The organism may not use every step.
Class: Genetic Information Processing > Folding, sorting and degradation

## Genes
  htpG (PST_1885): heat shock protein HtpG [K04079]
  PST_2234: heat shock protein, HSP20 family [K13993]
